One subsystem of SRR9205966.asm1 (Gibbons-Lab/2021_microbiome_course_data), a genome-scale metabolic model of an organism or community that the file does not name: 3 reactions and 1 gene.
The model file names no subsystems; reactions are grouped by the subsystem or pathway that their identifiers have in BiGG, VMH, KEGG or MetaCyc, so a group may be only a fragment of its pathway.

- Adenosine 5'-phosphosulfate + Reduced thioredoxin -> AMP + 2 H+ + Sulfite + Oxidized thioredoxin in the cytosol. Adenosine 5'-phosphosulfate reductase; (EC 1.8.4.10), encoded by k141_73_36.
- Reduced FMN + O2 + Pentanesulfonate -> FMN C17H19N4O9P + H2O + H+ + Pentanal + Sulfite in the cytosol. FMNH2 dependent monooxygenase  pentanesulfonate, no gene assigned.
- Methanethiol + 3 H2O + 3 NADP+ <-> 4 H+ + Methanesulfonate + 3 NADPH in the cytosol. Metanesulfonate reductase  NADPH2 (EC 1.8.2.2), no gene assigned.

Subsystem: Sulfur metabolism